Nitrotoluene degradation - Cycloclasticus sp. PY97N
KEGG pathway cyy00633
Organism: Cycloclasticus sp. PY97N (Prokaryotes > Bacteria > other Gammaproteobacteria > Cycloclasticus)
Projected from a reference pathway through KEGG orthologs, so not all of it need apply to this organism.
Only part of this genome's gene assignments is listed here.
Class: Metabolism > Xenobiotics biodegradation and metabolism

Reactions
2,4-Dinitrotoluene => 4-Methyl-5-nitrocatechol. 2,4-Dinitrotoluene + NADH + Oxygen + H+ <=> 4-Methyl-5-nitrocatechol + NAD+ + Nitrite (R09233, EC 1.14.12.24). Catalysed by naphthalene 1,2-dioxygenase subunit alpha: CPC19_01670.
